One subsystem of EMBL GEMs Clostridium saccharolyticum WM1, a genome-scale metabolic model of Clostridium saccharolyticum WM1: 9 reactions and 11 genes.
The model file names no subsystems; reactions are grouped by the subsystem or pathway that their identifiers have in BiGG, VMH, KEGG or MetaCyc, so a group may be only a fragment of its pathway.

- Cys-Gly + H2O -> L-Cysteine + Glycine in the cytosol. Alanyl aminopeptidase (cys-gly) (EC 3.4.13.18), encoded by WP_013271602.1 or WP_013273669.1.
- O-Acetyl-L-serine + Reduced thioredoxin + Thiosulfate <-> Acetate + L-Cysteine + H+ + Sulfite + Oxidized thioredoxin in the cytosol. Cysteine synthase  Thiosulfate (EC 2.5.1.47, 2.5.1.49, 4.2.99.8), encoded by WP_013273541.1.
- L-Cysteine + H2O -> Hydrogen sulfide + Ammonium + Pyruvate in the cytosol. Cysteine Desulfhydrase (EC 4.4.1.8), encoded by WP_013271923.1 or WP_013272474.1 or WP_013273544.1 or WP_013274385.1.
- O-Acetyl-L-serine + Hydrogen sulfide -> Acetate + L-Cysteine + H+ in the cytosol. Cysteine synthase (EC 2.5.1.65), encoded by WP_013272892.1 or WP_013273541.1.
- L-Cysteine -> L-Alanine + Sulfur in the cytosol. Cysteine desulfurase, encoded by WP_013271602.1.
- O-Acetyl-L-serine + Hydrogen sulfide -> Acetate + L-Cysteine in the cytosol. Cysteine synthase (EC 2.5.1.47, 2.5.1.65), encoded by WP_013273541.1.
- ATP + GTP + H2O + Sulfate -> Adenosine 5'-phosphosulfate + GDP + Phosphate + Diphosphate in the cytosol. Sulfate adenyltransferase (EC 2.7.7.4), encoded by WP_013274353.1.
- Acetyl-CoA + L-Serine <-> O-Acetyl-L-serine + CoA in the cytosol. Serine O-acetyltransferase (EC 2.3.1.30), encoded by WP_013271116.1.
- O-Acetyl-L-serine + Thiosulfate -> Acetate + S-Sulfo-L-cysteine in the cytosol. O-acetyl-L-serine sulfhydrylase (EC 2.5.1.47), encoded by WP_013273541.1 or WP_013274058.1.

Genes: WP_013273541.1, WP_013271602.1, WP_013273669.1, WP_013271923.1, WP_013272474.1, WP_013273544.1, WP_013274385.1, WP_013272892.1, WP_013274353.1, WP_013271116.1, WP_013274058.1

Subsystem: Cysteine Metabolism